Path2Models BMID000000140654: Atrazine degradation
Organism: Methylobacterium extorquens (strain DSM 5838 / DM4)
6 reactions and 22 genes.
The model assigns no subsystems; reactions are grouped by the KEGG pathway of their KEGG reaction, so a group may be only a fragment of its pathway. Arrows are two-way because the pipeline did not curate directions.

1. Urea amidohydrolase (MNXR5297_i), EC 3.5.1.5
   2 H(+) + urea + H2O <=> CO(2) + 2 NH4(+)  (intracellular)
   Genes: METD_RS07685 [METDI1775] or ureC [METDI1776] or METD_RS08240 [METDI1898] or METD_RS08245 [METDI1899] or METD_RS08250 [METDI1900] or ureC [METDI3789] or METD_RS17145 [METDI3791] or ureC [METDI4405] or MetaCyc_GJA1_1846_MONOMER or MetaCyc_GJA1_1847_MONOMER or MetaCyc_GJA1_4322_MONOMER or MetaCyc_GJA1_1723_MONOMER or MetaCyc_GJA1_1724_MONOMER or MetaCyc_GJA1_1848_MONOMER or MetaCyc_GJA1_3713_MONOMER or MetaCyc_GJA1_3715_MONOMER or MetaCyc_GJA1_4321_MONOMER

2. urea-1-carboxylate amidohydrolase (MNXR681_i), EC 3.5.1.54
   3 H(+) + urea-1-carboxylate + H2O <=> 2 CO(2) + 2 NH4(+)  (intracellular)
   Genes: atzF [METDI1671] or atzF [METDI4684] or MetaCyc_GJA1_4601_MONOMER

3. 4-(ethylamino)-2-hydroxy-6-(isopropylamino)-1,3,5-triazine ethylaminohydrolase (MNXR60338_i), EC 3.5.99.3
   H2O + 4-amino-6-chloro-1,3,5-triazin-2-ol <=> 2 H(+) + ammelide + Cl(-)  (intracellular)
   Genes: METD_RS10470 [METDI2371] or METD_RS17170 [METDI3796]

4. Atrazine chlorohydrolase (MNXR899_i), EC 3.8.1.8
   H2O + atrazine <=> H(+) + 4-ethylamino-6-isopropylamino-1,3,5-triazin-2-ol + Cl(-)  (intracellular)
   Genes: MetaCyc_GJA1_2319_MONOMER

5. 4-(Ethylamino)-2-hydroxy-6-(isopropylamino)-1,3,5-triazine ethylaminohydrolase (MNXR6544_i), EC 3.5.99.3
   H(+) + 4-ethylamino-6-isopropylamino-1,3,5-triazin-2-ol + H2O <=> N-isopropylammelide + ethylamine  (intracellular)
   Genes: METD_RS10470 [METDI2371] or METD_RS17170 [METDI3796] or MetaCyc_GJA1_2319_MONOMER or MetaCyc_GJA1_3720_MONOMER

6. N-Isopropylammelide isopropylaminohydrolase (MNXR6545_i), EC 3.5.99.4
   H(+) + N-isopropylammelide + H2O <=> cyanuric acid + isopropylaminium  (intracellular)
   Genes: MetaCyc_GJA1_2345_MONOMER